Cardiolipin Biosynthesis CL(10:0/15:0/18:1(9Z)/23:1(9Z)) (PW004848)

Organism: Saccharomyces cerevisiae S288C
Source: YMDB

Proteins:
Probable 1-acyl-sn-glycerol-3-phosphate acyltransferase (SLC1, YDL052C, P33333); Glycerol-3-phosphate O-acyltransferase 1 (GPT1, YBL011W, P32784); Glycerol-3-phosphate O-acyltransferase 2 (GPT2, YKR067W, P36148); Lysophospholipid acyltransferase (ALE1, YOR175C, Q08548); CDP-diacylglycerol--glycerol-3-phosphate 3-phosphatidyltransferase (PGS1, YCL004W, P25578); Phosphatidate cytidylyltransferase (CDS1, YBR029C, P38221); Cardiolipin synthase (CRD1, YDL142C, Q07560); Lipase 5 (TGL5, YOR081C, Q12043); Lipase 4 (TGL4, YKR089C, P36165); Phosphatidylglycerophosphatase GEP4, mitochondrial (GEP4, YHR100C, P38812); Taz1p (N1NWI7); Cld1p (N1P9W4); Mitochondrial distribution and morphology protein 35 (MDM35, YKL053C-A, O60200); Mitochondrial distribution and morphology protein 10 (MDM10, YAL010C, P18409); Maintenance of mitochondrial morphology protein 1 (MMM1, YLL006W, P41800); Mitochondrial distribution and morphology protein 34 (MDM34, YGL219C, P53083); Phosphatidate cytidylyltransferase, mitochondrial (TAM41, YGR046W, P53230); Protein UPS1, mitochondrial (UPS1, YLR193C, Q05776); Lysophosphatidic acid:oleoyl-CoA acyltransferase 1 (LOA1, YPR139C, Q06508); Mitochondrial distribution and morphology protein 12 (MDM12, YOL009C, Q92328)

Metabolites:
Coenzyme A; Glycerol 3-phosphate; Pyrophosphate; LPA(16:0/0:0); Cytidine triphosphate; Palmityl-CoA; Dihydroxyacetone phosphate; Cytidine monophosphate; NADPH; NADP; hexadec-2-enoyl-CoA; palmitoyl-CoA; hydron; water; phosphate; PA(16:0/16:1(9Z)); CL(10:0/15:0/18:1(9Z)/23:1(9Z)); 1-MLCL(0:0/10:0/15:0/18:1(9Z)); 2-MLCL(10:0/15:0/18:1(9Z)/0:0); CDP-DG(10:0/15:0); CDP-DG(18:1(9Z)/23:1(9Z)); PA(10:0/15:0); PGP(16:0/16:0); PG(16:0/16:0); Glycerone phosphate

Reactions of these enzymes among the pathway's metabolites:
1. PA(10:0/15:0) + Hydrogen Ion + Cytidine triphosphate => Pyrophosphate + CDP-DG(10:0/15:0); enzyme: Phosphatidate cytidylyltransferase (CDS1), Phosphatidate cytidylyltransferase, mitochondrial (TAM41)
2. CDP-DG(10:0/15:0) + Glycerol 3-phosphate => PGP(16:0/16:0) + Hydrogen Ion + Cytidine monophosphate; enzyme: CDP-diacylglycerol--glycerol-3-phosphate 3-phosphatidyltransferase (PGS1)
3. PGP(16:0/16:0) + water => phosphate + PG(16:0/16:0); enzyme: Phosphatidylglycerophosphatase GEP4, mitochondrial (GEP4)
4. PG(16:0/16:0) + CDP-DG(18:1(9Z)/23:1(9Z)) => Cytidine monophosphate + Hydrogen Ion + CL(10:0/15:0/18:1(9Z)/23:1(9Z)); enzyme: Cardiolipin synthase (CRD1)
5. CL(10:0/15:0/18:1(9Z)/23:1(9Z)) => 1-MLCL(0:0/10:0/15:0/18:1(9Z)); enzyme: Cld1p (N1P9W4)
6. 2-MLCL(10:0/15:0/18:1(9Z)/0:0) => CL(10:0/15:0/18:1(9Z)/23:1(9Z)); enzyme: Taz1p (N1NWI7)